Histidine metabolism in an organism or community that the file does not name
Subsystem of SRR9219936.asm1 (Gibbons-Lab/2021_microbiome_course_data), a genome-scale metabolic model of an organism or community that the file does not name. It holds 13 reactions and 14 genes.
The model file names no subsystems; reactions are grouped by the subsystem or pathway that their identifiers have in BiGG, VMH, KEGG or MetaCyc, so a group may be only a fragment of its pathway.

1. Phosphoribosylpyrophosphate synthetase (PRPPS), EC 2.7.6.1
   ATP + Alpha-D-Ribose 5-phosphate ⇌ AMP + H+ + 5-Phospho-alpha-D-ribose 1-diphosphate  (cytosol)
   Genes: k141_1885_12 or k141_232_15

2. ATP phosphoribosyltransferase (ATPPRT), EC 2.4.2.17
   ATP + 5-Phospho-alpha-D-ribose 1-diphosphate → Diphosphate + 1-(5-Phosphoribosyl)-ATP  (cytosol)
   Genes: k141_1254_12

3. Phosphoribosyl-ATP pyrophosphatase (PRATPP), EC 3.6.1.31
   H2O + 1-(5-Phosphoribosyl)-ATP → H+ + Diphosphate + 1-(5-Phosphoribosyl)-AMP  (cytosol)
   Genes: k141_1254_11 or k141_1254_5 or k141_1897_71

4. Phosphoribosyl-AMP cyclohydrolase (PRAMPC), EC 3.5.4.19
   H2O + 1-(5-Phosphoribosyl)-AMP → 1-(5-Phosphoribosyl)-5-[(5-phosphoribosylamino)methylideneamino]imidazole-4-carboxamide  (cytosol)
   Genes: k141_1254_11 or k141_1254_5

5. 1-(5-phosphoribosyl)-5-[(5-phosphoribosylamino)methylideneamino)imidazole-4-carboxamide isomerase (PRMICI), EC 5.3.1.16
   1-(5-Phosphoribosyl)-5-[(5-phosphoribosylamino)methylideneamino]imidazole-4-carboxamide ⇌ 5-[(5-phospho-1-deoxyribulos-1-ylamino)methylideneamino]-1-(5-phosphoribosyl)imidazole-4-carboxamide  (cytosol)
   Genes: k141_1254_7

6. Imidazole-glycerol-3-phosphate synthase (IG3PS), EC 2.4.2.-, 4.1.3.-
   L-Glutamine + 5-[(5-phospho-1-deoxyribulos-1-ylamino)methylideneamino]-1-(5-phosphoribosyl)imidazole-4-carboxamide → 5-Amino-1-(5-Phospho-D-ribosyl)imidazole-4-carboxamide + D-erythro-1-(Imidazol-4-yl)glycerol 3-phosphate + L-Glutamate + H+  (cytosol)
   Genes: k141_1254_6 or k141_1254_8 or (k141_1254_6 and k141_1254_8)

7. Imidazoleglycerol-phosphate dehydratase (IGPDH), EC 4.2.1.19
   D-erythro-1-(Imidazol-4-yl)glycerol 3-phosphate → H2O + 3-(Imidazol-4-yl)-2-oxopropyl phosphate  (cytosol)
   Genes: k141_1254_9

8. Histidinol-phosphate transaminase (HSTPT), EC 2.6.1.9
   L-Glutamate + 3-(Imidazol-4-yl)-2-oxopropyl phosphate → 2-Oxoglutarate + L-Histidinol phosphate  (cytosol)
   Genes: k141_1213_20 or k141_1254_10 or k141_1488_14

9. Histidinol-phosphatase (HISTP), EC 3.1.3.15
   H2O + L-Histidinol phosphate → L-Histidinol + Phosphate  (cytosol)
   Genes: k141_1254_9 or k141_2084_17

10. Histidinol dehydrogenase, cytosol (HDH), EC 1.1.1.23
   H2O + L-Histidinol + 2 NAD+ → 3 H+ + L-Histidine + 2 NADH  (cytosol)
   Genes: k141_1254_11

11. Histidinol dehydrogenase (HISTD), EC 1.1.1.23
   H2O + L-Histidinol + 2 NAD+ → 3 H+ + L-Histidine + 2 NADH  (cytosol)
   Genes: k141_1254_11

12. Histidinol dehydrogenase step (Histidinal forming) (HISTDa)
   L-Histidinol + NAD+ ⇌ H+ + L-histidinal + NADH  (cytosol)
   Genes: k141_1254_11

13. Histidinol dehydrogenase (histidine forming) (HISTDb)
   H2O + L-histidinal + NAD+ → 2 H+ + L-Histidine + NADH  (cytosol)
   Genes: k141_1254_11

Genes: k141_1254_12, k141_1254_11, k141_1254_9, k141_2084_17, k141_1213_20, k141_1254_10, k141_1488_14, k141_1254_6, k141_1254_8, k141_1254_5, k141_1897_71, k141_1254_7, k141_1885_12, k141_232_15